AGORA2 Mycobacterium avium subsp avium ATCC 25291: Purine catabolism
Organism: Mycobacterium avium subsp avium ATCC 25291
11 reactions and 9 genes.
Reactions are grouped by the subsystem they have in other AGORA2 strains.

- 5-amino-1-(5-phospho-D-ribosyl)imidazole-4-carboxylate + H+ => 5-amino-1-(5-phospho-D-ribosyl)imidazole + CO2 in the cytoplasm. 5aizc decarboxylase (EC 4.1.1.21), encoded by (g.2261.peg.2165 and g.2261.peg.2044) or g.2261.peg.2165 or g.2261.peg.2044.
- Adenosine + H2O + H+ => Inosine + Ammonium in the cytoplasm. Adenosine Deaminase (EC 3.5.4.4), encoded by g.2261.peg.2507.
- Inosine + phosphate <=> Hypoxanthine + alpha-D-Ribose 1-phosphate in the cytoplasm. Purine-Nucleoside Phosphorylase (Inosine) (EC 2.4.2.1, 2.4.2.15), encoded by g.2261.peg.2692.
- Deoxyinosine + phosphate <=> 2-Deoxy-D-ribose 1-phosphate + Hypoxanthine in the cytoplasm. Purine-Nucleoside Phosphorylase (Deoxyinosine) (EC 2.4.2.1, 2.4.2.4), encoded by g.2261.peg.2692.
- 2-deoxyadenosine + phosphate <=> 2-Deoxy-D-ribose 1-phosphate + Adenine in the cytoplasm. Purine-Nucleoside Phosphorylase (Deoxyadenosine) (EC 2.4.2.1), encoded by g.2261.peg.2692.
- Deoxyguanosine + phosphate <=> 2-Deoxy-D-ribose 1-phosphate + Guanine in the cytoplasm. Purine-Nucleoside Phosphorylase (Deoxyguanosine) (EC 2.4.2.1, 2.4.2.4), encoded by g.2261.peg.2692.
- Guanine + H2O + H+ => Ammonium + Xanthine in the cytoplasm. Guanine Deaminase (EC 3.5.4.3), encoded by g.2261.peg.4540 or g.2261.peg.2507.
- Diphosphate + Xanthosine 5-phosphate <=> 5-Phospho-alpha-D-ribose 1-diphosphate + Xanthine in the cytoplasm. Xanthine phosphoribosyltransferase, reversible (EC 2.4.2.22, 2.4.2.8), encoded by g.2261.peg.587.
- H2O + NAD+ + Xanthine => H+ + NADH + Urate in the cytoplasm. Xanthine:NAD+ Oxidoreductase (EC 1.17.1.4), encoded by g.2261.peg.844 and unknown genes.
- Guanosine + phosphate <=> Guanine + alpha-D-Ribose 1-phosphate in the cytoplasm. Purine-Nucleoside Phosphorylase (Guanosine) (EC 2.4.2.1, 2.4.2.15), encoded by g.2261.peg.2692.
- Adenosine + H2O => Adenine + D-ribose in the cytoplasm. adenosine hydrolase (EC 3.2.2.8), encoded by g.2261.peg.3264 or g.2261.peg.2765.